A KEGG organism pathway
Organism: Moraxella catarrhalis BBH18 (Prokaryotes > Bacteria > other Gammaproteobacteria > Moraxella)
Genes are placed on KEGG's reference pathway by orthology. The organism may not use every step.

Reaction sequence 1
(1) 3-Phospho-D-glycerate => 3-Phosphonooxypyruvate. 3-Phospho-D-glycerate + NAD+ <=> 3-Phosphonooxypyruvate + NADH + H+ (R01513, EC 1.1.1.95). Catalysed by D-3-phosphoglycerate dehydrogenase / 2-oxoglutarate reductase: serA (MCR_0259).
(2) 3-Phosphonooxypyruvate => O-Phospho-L-serine. O-Phospho-L-serine + 2-Oxoglutarate <=> 3-Phosphonooxypyruvate + L-Glutamate (R04173, EC 2.6.1.52). Catalysed by phosphoserine aminotransferase: serC (MCR_1203).
(3) O-Phospho-L-serine => L-Serine. O-Phospho-L-serine + H2O <=> L-Serine + Orthophosphate (R00582, EC 3.1.3.3). Catalysed by phosphoserine phosphatase: serB (MCR_0422).

Reaction sequence 2 (genes listed for only part of it)
(1) Formaldehyde => Glycerone. Reaction R01440. No gene is listed for this step.
(2) Glycerone => Glycerone phosphate. Reaction R01011. No gene is listed for this step.
(3) Glycerone phosphate <=> D-Fructose 1,6-bisphosphate. D-Fructose 1,6-bisphosphate <=> Glycerone phosphate + D-Glyceraldehyde 3-phosphate (R01068, EC 4.1.2.13). Catalysed by fructose-bisphosphate aldolase, class II: fbaB (MCR_1028).
(4) D-Fructose 1,6-bisphosphate => D-Fructose 6-phosphate. D-Fructose 1,6-bisphosphate + H2O <=> D-Fructose 6-phosphate + Orthophosphate (R00762, EC 3.1.3.11). Catalysed by fructose-1,6-bisphosphatase I: fbp (MCR_0403).

Further reactions
- Glycine => L-Serine. 5,10-Methylenetetrahydrofolate + Glycine + H2O <=> Tetrahydrofolate + L-Serine (R00945, EC 2.1.2.1). Catalysed by glycine hydroxymethyltransferase: MCR_1625.
- Hydroxypyruvate => D-Glycerate. D-Glycerate + NAD+ <=> Hydroxypyruvate + NADH + H+ (R01388, EC 1.1.1.29). Catalysed by glycerate dehydrogenase: MCR_1529.
- 2-Phospho-D-glycerate <=> Phosphoenolpyruvate. 2-Phospho-D-glycerate <=> Phosphoenolpyruvate + H2O (R00658, EC 4.2.1.11). Catalysed by enolase 1/2/3: eno (MCR_1317).
- Oxaloacetate => (S)-Malate. (S)-Malate + NAD+ <=> Oxaloacetate + NADH + H+ (R00342, EC 1.1.1.37). Catalysed by malate dehydrogenase: mdh (MCR_1446).
- Acetate <=> Acetyl phosphate. ATP + Acetate <=> ADP + Acetyl phosphate (R00315, EC 2.7.2.1). Catalysed by acetate kinase: ackA (MCR_1481).
- Acetyl phosphate <=> Acetyl-CoA. Acetyl-CoA + Orthophosphate <=> CoA + Acetyl phosphate (R00230, EC 2.3.1.8). Catalysed by phosphate acetyltransferase: pta (MCR_1480).
- (2R)-3-Sulfolactate => 3-Sulfopyruvate. (2R)-3-Sulfolactate + NAD+ <=> 3-Sulfopyruvate + NADH + H+ (R07136, EC 1.1.1.37). Catalysed by malate dehydrogenase: mdh.
- L-Serine => 5,10-Methylenetetrahydromethanopterin. L-Serine + 5,6,7,8-Tetrahydromethanopterin <=> 5,10-Methylenetetrahydromethanopterin + Glycine + H2O (R09099, EC 2.1.2.1). Catalysed by glycine hydroxymethyltransferase: MCR_1625.
- 2-Phospho-D-glycerate <=> 3-Phospho-D-glycerate (R01518, EC 5.4.2.11, 5.4.2.12). Catalysed by 2,3-bisphosphoglycerate-dependent phosphoglycerate mutase: MCR_0820; 2,3-bisphosphoglycerate-independent phosphoglycerate mutase: gpmI (MCR_1064).
- Pyruvate => Phosphoenolpyruvate. ATP + Pyruvate + H2O <=> AMP + Phosphoenolpyruvate + Orthophosphate (R00199, EC 2.7.9.2). Catalysed by pyruvate, water dikinase: ppsA (MCR_1104).
- S-(Hydroxymethyl)glutathione => S-Formylglutathione. S-(Hydroxymethyl)glutathione + NAD+ <=> S-Formylglutathione + NADH + H+ (R06983, EC 1.1.1.284). Catalysed by S-(hydroxymethyl)glutathione dehydrogenase / alcohol dehydrogenase: adhC (MCR_0444).
- S-Formylglutathione => Formate. S-Formylglutathione + H2O <=> Formate + Glutathione (R00527, EC 3.1.2.12). Catalysed by S-formylglutathione hydrolase: fghA (MCR_0445).

This pathway is Methane metabolism - Moraxella catarrhalis BBH18.
KEGG pathway mct00680
Class: Metabolism > Energy metabolism

Modules complete in this genome
- Serine biosynthesis, glycerate-3P => serine (M00020)
